# Cardiolipin Biosynthesis CL(16:0/16:0/22:6(4Z,7Z,10Z,13Z,16Z,19Z)/18:2(9Z,12Z)) (SMP0027050, PW027927)

Organism: Homo sapiens
Category: Metabolite Pathway / Metabolic

## Reactions
1. NADH + Dihydroxyacetone phosphate + Hydrogen Ion => NAD + Glycerol 3-phosphate; catalyst: Glycerol-3-phosphate dehydrogenase [NAD(+)], cytoplasmic (GPD1)
2. Palmityl-CoA + Glycerol 3-phosphate => Coenzyme A + LPA(16:0/0:0); catalyst: Glycerol-3-phosphate acyltransferase 1, mitochondrial (GPAM)
3. Palmityl-CoA + LPA(16:0/0:0) => Coenzyme A + PA(16:0/16:0); catalyst: 1-acyl-sn-glycerol-3-phosphate acyltransferase epsilon (AGPAT5)
4. Cytidine triphosphate + PA(16:0/16:0) => Pyrophosphate + CDP-DG(16:0/16:0); catalyst: Phosphatidate cytidylyltransferase 2 (CDS2); EC 2.7.7.41
5. Glycerol 3-phosphate + CDP-DG(16:0/16:0) => Cytidine monophosphate + PGP(16:0/16:0); catalyst: CDP-diacylglycerol--glycerol-3-phosphate 3-phosphatidyltransferase, mitochondrial (PGS1); EC 2.7.8.5
6. Water + PGP(16:0/16:0) => PG(16:0/16:0) + Phosphate; catalyst: Phosphatidylglycerophosphatase and protein-tyrosine phosphatase 1 (PTPMT1)
7. PG(16:0/16:0) + CDP-DG(22:6(4Z,7Z,10Z,13Z,16Z,19Z)/18:2(9Z,12Z)) => Cytidine monophosphate + CL(16:0/16:0/22:6(4Z,7Z,10Z,13Z,16Z,19Z)/18:2(9Z,12Z)); catalyst: Cardiolipin synthase (CRLS1)

## Linked pathways
Glycolysis via Dihydroxyacetone phosphate

## Proteins
Phosphatidate cytidylyltransferase 2 (CDS2, O95674); Cardiolipin synthase (CRLS1, Q9UJA2); CDP-diacylglycerol--glycerol-3-phosphate 3-phosphatidyltransferase, mitochondrial (PGS1, Q32NB8); Glycerol-3-phosphate acyltransferase 1, mitochondrial (GPAM, Q9HCL2); Glycerol-3-phosphate dehydrogenase [NAD(+)], cytoplasmic (GPD1, P21695); Phosphatidylglycerophosphatase and protein-tyrosine phosphatase 1 (PTPMT1, Q8WUK0); 1-acyl-sn-glycerol-3-phosphate acyltransferase epsilon (AGPAT5, Q9NUQ2)

## Metabolites
CDP-DG(16:0/16:0); CDP-DG(22:6(4Z,7Z,10Z,13Z,16Z,19Z)/18:2(9Z,12Z)); CL(16:0/16:0/22:6(4Z,7Z,10Z,13Z,16Z,19Z)/18:2(9Z,12Z)); Coenzyme A; Cytidine monophosphate; Cytidine triphosphate; Dihydroxyacetone phosphate; Glycerol 3-phosphate; Hydrogen Ion; LPA(16:0/0:0); NAD; NADH; PA(16:0/16:0); PG(16:0/16:0); PGP(16:0/16:0); Palmityl-CoA; Phosphate; Pyrophosphate; Water

## Summary
Cardiolipin (CL) is an important component of the inner mitochondrial membrane where it constitutes about 20% of the total lipid composition. It is essential for the optimal function of numerous enzymes that are involved in mitochondrial energy metabolism. (Wikipedia) Cardiolipin biosynthesis occurs mainly in the mitochondria, but there also exists an alternative synthesis route for CDP-diacylglycerol that takes place in the endoplasmic reticulum. This second route may supplement this pathway. All membrane-localized enzymes are coloured dark green in the image. First, dihydroxyacetone phosphate (or glycerone phosphate) from glycolysis is used by the cytosolic enzyme glycerol-3-phosphate dehydrogenase [NAD(+)] to synthesize sn-glycerol 3-phosphate. Second, the mitochondrial outer membrane enzyme glycerol-3-phosphate acyltransferase esterifies an acyl-group to the sn-1 position of sn-glycerol 3-phosphate to form 1-acyl-sn-glycerol 3-phosphate (lysophosphatidic acid or LPA). Third, the enzyme 1-acyl-sn-glycerol-3-phosphate acyltransferase converts LPA into phosphatidic acid (PA or 1,2-diacyl-sn-glycerol 3-phosphate) by esterifying an acyl-group to the sn-2 position of the glycerol backbone. PA is then transferred to the inner mitochondrial membrane to continue cardiolipin synthesis. Fourth, magnesium-dependent phosphatidate cytidylyltransferase catalyzes the conversion of PA into CDP-diacylglycerol. Fifth, CDP-diacylglycerol--glycerol-3-phosphate 3-phosphatidyltransferase synthesizes phosphatidylglycerophosphate (PGP). Sixth, phosphatidylglycerophosphatase and protein-tyrosine phosphatase dephosphorylates PGP to form phosphatidylglycerol (PG). Last, cardiolipin synthase catalyzes the synthesis of cardiolipin by transferring a phosphatidyl group from a second CDP-diacylglycerol to PG. It requires a divalent metal cation cofactor.

## References
PMID 16678169, PMID 21173190, PMID 22409430, PMID 18238778, PMID 16460752, PMID 24549054, PMID 7772607, PMID 14702039, PMID 17974005